Lactobacillus paracasei subsp. paracasei Lpp189 (Tjmoutinho/Lactobacillus): Citrate cycle (TCA cycle)
Organism: Lacticaseibacillus paracasei subsp. paracasei Lpp189
3 reactions and 2 genes.
The model file names no subsystems; reactions are grouped by the subsystem or pathway that their identifiers have in BiGG, VMH, KEGG or MetaCyc, so a group may be only a fragment of its pathway.

1. (S)-malate hydro-lyase (fumarate-forming), EC 4.2.1.2
   L-Malate <-> H2O + Fumarate  (cytosol)
   Genes: 1256203_._3_._peg_._861

2. 3-Carboxy-1-hydroxypropyl-ThPP:lipoamde, EC 1.2.4.2
   Lipoamide + 3-Carboxy-1-hydroxypropyl-ThPP <-> TPP + S-Succinyldihydrolipoamide  (cytosol)
   Genes: 1256203_._3_._peg_._1766

3. 2-Oxoglutarate:Thiamin diphosphate 2-oxidoreductase(decarboxylating, EC 1.2.4.2
   2-Oxoglutarate + TPP + H+ -> CO2 + 3-Carboxy-1-hydroxypropyl-ThPP  (cytosol)
   Genes: 1256203_._3_._peg_._1766